# Cardiolipin Biosynthesis CL(i-14:0/20:0/i-20:0/i-24:0) (SMP0712156)

Organism: Rattus norvegicus
Category: Metabolite Pathway / Metabolic
Propagated by homology from SMP0246316

## Summary
Cardiolipin (CL) is an important component of the inner mitochondrial membrane where it constitutes about 20% of the total lipid composition. It is essential for the optimal function of numerous enzymes that are involved in mitochondrial energy metabolism (Wikipedia). Cardiolipin biosynthesis occurs mainly in the mitochondria, but there also exists an alternative synthesis route for CDP-diacylglycerol that takes place in the endoplasmic reticulum. This second route may supplement this pathway. All membrane-localized enzymes are coloured dark green in the image. First, dihydroxyacetone phosphate (or glycerone phosphate) from glycolysis is used by the cytosolic enzyme glycerol-3-phosphate dehydrogenase [NAD(+)] to synthesize sn-glycerol 3-phosphate. Second, the mitochondrial outer membrane enzyme glycerol-3-phosphate acyltransferase esterifies an acyl-group to the sn-1 position of sn-glycerol 3-phosphate to form 1-acyl-sn-glycerol 3-phosphate (lysophosphatidic acid or LPA). Third, the enzyme 1-acyl-sn-glycerol-3-phosphate acyltransferase converts LPA into phosphatidic acid (PA or 1,2-diacyl-sn-glycerol 3-phosphate) by esterifying an acyl-group to the sn-2 position of the glycerol backbone. PA is then transferred to the inner mitochondrial membrane to continue cardiolipin synthesis. Fourth, magnesium-dependent phosphatidate cytidylyltransferase catalyzes the conversion of PA into CDP-diacylglycerol. Fifth, CDP-diacylglycerol--glycerol-3-phosphate 3-phosphatidyltransferase synthesizes phosphatidylglycerophosphate (PGP). Sixth, phosphatidylglycerophosphatase and protein-tyrosine phosphatase dephosphorylates PGP to form phosphatidylglycerol (PG). Last, cardiolipin synthase catalyzes the synthesis of cardiolipin by transferring a phosphatidyl group from a second CDP-diacylglycerol to PG. It requires a divalent metal cation cofactor.

## References
PMID 15057822, PMID 22673903, PMID 15489334, PMID 15632090